AGORA 1.03 Blautia producta DSM 2950: CoA synthesis
Organism: Blautia producta DSM 2950
7 reactions and 5 genes.

1. acyl-carrier protein synthase, EC 2.7.8.7
   apoprotein + CoA -> acyl carrier protein + H+ + adenosine 3,5-bismonophosphate(4-)  (cytosol)

2. 2 dehydropantoate 2 reductase
   2-Dehydropantoate + H+ + NADPH <-> NADP+ + (R)-Pantoate  (cytosol)
   Genes: g.29565.CDS.3562 or g.29565.CDS.865

3. Pantothenate Kinase, EC 2.7.1.33
   ATP + (R)-Pantothenate -> D-4-Phosphopantothenate + ADP + H+  (cytosol)
   Genes: g.29565.CDS.4906

4. Phosphopantothenate-Cysteine Ligase, EC 6.3.2, 6.3.2.5
   D-4-Phosphopantothenate + ATP + L-cysteine -> N-((R)-4-Phosphopantothenoyl)-L-cysteine + AMP + H+ + Diphosphate  (cytosol)

5. Phosphopantothenoylcysteine Decarboxylase, EC 4.1.1.36
   N-((R)-4-Phosphopantothenoyl)-L-cysteine + H+ -> CO2 + Pantetheine 4-phosphate  (cytosol)

6. Phosphopantetheine Adenylyltransferase (Ec 2.7.7.3)
   ATP + H+ + Pantetheine 4-phosphate -> Dephospho-CoA + Diphosphate  (cytosol)
   Genes: g.29565.CDS.3555

7. Dephospho Coenzyme A Kinase, EC 2.7.1.24
   ATP + Dephospho-CoA -> ADP + CoA + H+  (cytosol)
   Genes: g.29565.CDS.3921